A KEGG organism pathway
Organism: Luteolibacter sp. LG18 (Prokaryotes > Bacteria > Verrucomicrobiota > Luteolibacter) (part 2 of 5)
Projected from a reference pathway through KEGG orthologs, so not all of it need apply to this organism.

[Reaction sequence 18]
2. [Lipoyl-carrier protein E2]-N6-octanoyl-L-lysine <=> Enzyme N6-(dihydrolipoyl)lysine. [Lipoyl-carrier protein E2]-N6-octanoyl-L-lysine + [Fe-S] cluster scaffold protein carrying a [4Fe-4S]2+ cluster + 2 S-Adenosyl-L-methionine + 2 Reduced [2Fe-2S] ferredoxin + 8 H+ <=> Enzyme N6-(dihydrolipoyl)lysine + [Fe-S] cluster scaffold protein + 2 Hydrogen sulfide + 4 Fe2+ + 2 L-Methionine + 2 5'-Deoxyadenosine + 2 Oxidized [2Fe-2S] ferredoxin (R12423, EC 2.8.1.8). Catalysed by lipoyl synthase: lipA_1 (llg_03460).
3. From the substrate of step 1: Octanoyl-[acp] <=> [Glycine cleavage system H]-N6-octanoyl-L-lysine. Octanoyl-[acp] + Glycine cleavage system H <=> [Glycine cleavage system H]-N6-octanoyl-L-lysine + Acyl-carrier protein (R12428, EC 2.3.1.181). Catalysed by lipoyl(octanoyl) transferase: lipB.
4. [Glycine cleavage system H]-N6-octanoyl-L-lysine <=> Dihydrolipoylprotein. [Glycine cleavage system H]-N6-octanoyl-L-lysine + [Fe-S] cluster scaffold protein carrying a [4Fe-4S]2+ cluster + 2 S-Adenosyl-L-methionine + 2 Reduced [2Fe-2S] ferredoxin + 8 H+ <=> Dihydrolipoylprotein + [Fe-S] cluster scaffold protein + 2 Hydrogen sulfide + 4 Fe2+ + 2 L-Methionine + 2 5'-Deoxyadenosine + 2 Oxidized [2Fe-2S] ferredoxin (R12424, EC 2.8.1.8). Catalysed by lipoyl synthase: lipA_1.

[Reaction sequence 19]
1. L-Glutamate <=> L-Glutamyl 5-phosphate. ATP + L-Glutamate <=> ADP + L-Glutamyl 5-phosphate (R00239, EC 2.7.2.11). Catalysed by glutamate 5-kinase: llg_23860.
2. L-Glutamyl 5-phosphate <=> L-Glutamate 5-semialdehyde. L-Glutamate 5-semialdehyde + Orthophosphate + NADP+ <=> L-Glutamyl 5-phosphate + NADPH + H+ (R03313, EC 1.2.1.41). Catalysed by glutamate-5-semialdehyde dehydrogenase: proA (llg_23850).
3. L-Glutamate 5-semialdehyde <=> (S)-1-Pyrroline-5-carboxylate. L-Glutamate 5-semialdehyde <=> (S)-1-Pyrroline-5-carboxylate + H2O (R03314). Non-enzymatic.
4. (S)-1-Pyrroline-5-carboxylate <=> L-Proline. L-Proline + NADP+ <=> (S)-1-Pyrroline-5-carboxylate + NADPH + H+ (R01251, EC 1.5.1.2). Catalysed by pyrroline-5-carboxylate reductase: llg_21720.

[Reaction sequence 20]
1. alpha-D-Glucose <=> alpha-D-Glucose 6-phosphate. ATP + alpha-D-Glucose <=> ADP + alpha-D-Glucose 6-phosphate (R01786, EC 2.7.1.2). Catalysed by glucokinase: llg_10180.
2. alpha-D-Glucose 6-phosphate <=> D-Glucose 1-phosphate. D-Glucose 1-phosphate <=> alpha-D-Glucose 6-phosphate (R00959, EC 5.4.2.2). Catalysed by phosphoglucomutase: pgcA (llg_33590).
3. D-Glucose 1-phosphate <=> UDP-glucose. UTP + D-Glucose 1-phosphate <=> Diphosphate + UDP-glucose (R00289, EC 2.7.7.9). Catalysed by UTP--glucose-1-phosphate uridylyltransferase: llg_36160.

[Reaction sequence 21]
1. Phosphatidate <=> CDP-diacylglycerol. CTP + Phosphatidate <=> Diphosphate + CDP-diacylglycerol (R01799, EC 2.7.7.41). Catalysed by phosphatidate cytidylyltransferase: llg_21920, llg_33750.
2. CDP-diacylglycerol <=> Phosphatidylserine. CDP-diacylglycerol + L-Serine <=> CMP + Phosphatidylserine (R01800, EC 2.7.8.8). Catalysed by CDP-diacylglycerol---serine O-phosphatidyltransferase: pssA-1 (llg_30490).
3. Phosphatidylserine <=> Phosphatidylethanolamine. Phosphatidylserine <=> Phosphatidylethanolamine + CO2 (R02055, EC 4.1.1.65). Catalysed by phosphatidylserine decarboxylase: psd (llg_35900).

[Reaction sequence 22]
1. Carbamoyl phosphate + L-Ornithine <=> L-Citrulline. Carbamoyl phosphate + L-Ornithine <=> Orthophosphate + L-Citrulline (R01398, EC 2.1.3.3). Catalysed by ornithine carbamoyltransferase: argF (llg_10650).
2. L-Citrulline + L-Aspartate <=> N-(L-Arginino)succinate. ATP + L-Citrulline + L-Aspartate <=> AMP + Diphosphate + N-(L-Arginino)succinate (R01954, EC 6.3.4.5). Catalysed by argininosuccinate synthase: argG (llg_04050).
3. N-(L-Arginino)succinate <=> L-Arginine + Fumarate. N-(L-Arginino)succinate <=> Fumarate + L-Arginine (R01086, EC 4.3.2.1). Catalysed by argininosuccinate lyase: argH (llg_08950).

[Reaction sequence 23]
1. L-Serine <=> O-Acetyl-L-serine. L-Serine + Acetyl-CoA <=> O-Acetyl-L-serine + CoA (R00586, EC 2.3.1.30). Catalysed by serine O-acetyltransferase: cysE (llg_03120), llg_12200, llg_12240.
2. O-Acetyl-L-serine + Hydrogen sulfide <=> L-Cysteine. O-Acetyl-L-serine + Hydrogen sulfide <=> L-Cysteine + Acetate (R00897, EC 2.5.1.47). Catalysed by cysteine synthase: cysM_1 (llg_01540), cysM_2 (llg_12250), llg_35740.

[Reaction sequence 24]
1. Acetyl-CoA <=> Acetyl phosphate. Acetyl-CoA + Orthophosphate <=> CoA + Acetyl phosphate (R00230, EC 2.3.1.8). Catalysed by phosphate acetyltransferase: llg_21090; putative phosphotransacetylase: llg_38490.
2. Acetyl phosphate <=> Acetate. ATP + Acetate <=> ADP + Acetyl phosphate (R00315, EC 2.7.2.1). Catalysed by acetate kinase: ackA (llg_38460).

[Reaction sequence 25]
1. L-Proline <=> (S)-1-Pyrroline-5-carboxylate. L-Proline + Quinone <=> (S)-1-Pyrroline-5-carboxylate + Hydroquinone (R01253, EC 1.5.5.2). Catalysed by RHH-type transcriptional regulator, proline utilization regulon repressor / proline dehydrogenase / delta 1-pyrroline-5-carboxylate dehydrogenase: putA (llg_36220).
2. (S)-1-Pyrroline-5-carboxylate <=> L-Glutamate 5-semialdehyde. L-Glutamate 5-semialdehyde <=> (S)-1-Pyrroline-5-carboxylate + H2O (R03314). Non-enzymatic.
3. L-Glutamate 5-semialdehyde <=> L-Glutamate. L-Glutamate 5-semialdehyde + NADP+ + H2O <=> L-Glutamate + NADPH + H+ (R13148, EC 1.2.1.88). Catalysed by RHH-type transcriptional regulator, proline utilization regulon repressor / proline dehydrogenase / delta 1-pyrroline-5-carboxylate dehydrogenase: putA.

[Reaction sequence 26]
1. GDP-mannose <=> GDP-4-dehydro-6-deoxy-D-mannose. GDP-mannose <=> GDP-4-dehydro-6-deoxy-D-mannose + H2O (R00888, EC 4.2.1.47). Catalysed by GDPmannose 4,6-dehydratase: gmd (llg_16110).
2. GDP-4-dehydro-6-deoxy-D-mannose <=> GDP-L-fucose. GDP-L-fucose + NADP+ <=> GDP-4-dehydro-6-deoxy-D-mannose + NADPH + H+ (R05692, EC 1.1.1.271). Catalysed by GDP-L-fucose synthase: fcl (llg_16100).

[Reaction sequence 27]
1. UDP-glucose <=> UDP-alpha-D-galactose (R00291, EC 5.1.3.2). Catalysed by UDP-glucose 4-epimerase: llg_25580.
2. UDP-alpha-D-galactose <=> UDP-alpha-D-galactofuranose (R00505, EC 5.4.99.9). Catalysed by UDP-galactopyranose mutase: llg_16060.

[Reaction sequence 28 (genes listed for only part of it)]
1. Palmitoyl-CoA <=> trans-Hexadec-2-enoyl-CoA. Reaction R01279. No gene is listed for this step.
2. trans-Hexadec-2-enoyl-CoA <=> (S)-3-Hydroxyhexadecanoyl-CoA. (S)-3-Hydroxyhexadecanoyl-CoA <=> trans-Hexadec-2-enoyl-CoA + H2O (R04738, EC 4.2.1.17). Catalysed by 3-hydroxyacyl-CoA dehydrogenase / enoyl-CoA hydratase / 3-hydroxybutyryl-CoA epimerase: fadJ (llg_21550).
3. (S)-3-Hydroxyhexadecanoyl-CoA <=> 3-Oxopalmitoyl-CoA. (S)-3-Hydroxyhexadecanoyl-CoA + NAD+ <=> 3-Oxopalmitoyl-CoA + NADH + H+ (R04737, EC 1.1.1.35). Catalysed by 3-hydroxyacyl-CoA dehydrogenase / enoyl-CoA hydratase / 3-hydroxybutyryl-CoA epimerase: fadJ.
4. 3-Oxopalmitoyl-CoA <=> Tetradecanoyl-CoA + Acetyl-CoA. Tetradecanoyl-CoA + Acetyl-CoA <=> CoA + 3-Oxopalmitoyl-CoA (R03991, EC 2.3.1.16). Catalysed by acetyl-CoA acyltransferase: llg_21560.
5. Tetradecanoyl-CoA <=> trans-Tetradec-2-enoyl-CoA. Reaction R03990. No gene is listed for this step.
6. trans-Tetradec-2-enoyl-CoA <=> (S)-3-Hydroxytetradecanoyl-CoA. (S)-3-Hydroxytetradecanoyl-CoA <=> trans-Tetradec-2-enoyl-CoA + H2O (R04740, EC 4.2.1.17). Catalysed by 3-hydroxyacyl-CoA dehydrogenase / enoyl-CoA hydratase / 3-hydroxybutyryl-CoA epimerase: fadJ.
7. (S)-3-Hydroxytetradecanoyl-CoA <=> 3-Oxotetradecanoyl-CoA. (S)-3-Hydroxytetradecanoyl-CoA + NAD+ <=> 3-Oxotetradecanoyl-CoA + NADH (R04739, EC 1.1.1.35). Catalysed by 3-hydroxyacyl-CoA dehydrogenase / enoyl-CoA hydratase / 3-hydroxybutyryl-CoA epimerase: fadJ.
8. 3-Oxotetradecanoyl-CoA <=> Lauroyl-CoA + Acetyl-CoA. Lauroyl-CoA + Acetyl-CoA <=> CoA + 3-Oxotetradecanoyl-CoA (R03858, EC 2.3.1.16). Catalysed by acetyl-CoA acyltransferase: llg_21560.
9. Lauroyl-CoA <=> 2-trans-Dodecenoyl-CoA. Reaction R03857. No gene is listed for this step.
10. 2-trans-Dodecenoyl-CoA <=> (S)-3-Hydroxydodecanoyl-CoA. (S)-3-Hydroxydodecanoyl-CoA <=> 2-trans-Dodecenoyl-CoA + H2O (R04170, EC 4.2.1.17). Catalysed by 3-hydroxyacyl-CoA dehydrogenase / enoyl-CoA hydratase / 3-hydroxybutyryl-CoA epimerase: fadJ.
11. (S)-3-Hydroxydodecanoyl-CoA <=> 3-Oxododecanoyl-CoA. (S)-3-Hydroxydodecanoyl-CoA + NAD+ <=> 3-Oxododecanoyl-CoA + NADH + H+ (R04741, EC 1.1.1.35). Catalysed by 3-hydroxyacyl-CoA dehydrogenase / enoyl-CoA hydratase / 3-hydroxybutyryl-CoA epimerase: fadJ.
12. 3-Oxododecanoyl-CoA <=> Decanoyl-CoA + Acetyl-CoA. Decanoyl-CoA + Acetyl-CoA <=> CoA + 3-Oxododecanoyl-CoA (R04742, EC 2.3.1.16). Catalysed by acetyl-CoA acyltransferase: llg_21560.
13. Decanoyl-CoA <=> trans-Dec-2-enoyl-CoA. Reaction R04754. No gene is listed for this step.
14. trans-Dec-2-enoyl-CoA <=> (S)-Hydroxydecanoyl-CoA. (S)-Hydroxydecanoyl-CoA <=> trans-Dec-2-enoyl-CoA + H2O (R04744, EC 4.2.1.17). Catalysed by 3-hydroxyacyl-CoA dehydrogenase / enoyl-CoA hydratase / 3-hydroxybutyryl-CoA epimerase: fadJ.
15. (S)-Hydroxydecanoyl-CoA <=> 3-Oxodecanoyl-CoA. Reaction R04743. No gene is listed for this step.
16. 3-Oxodecanoyl-CoA <=> Octanoyl-CoA + Acetyl-CoA. Octanoyl-CoA + Acetyl-CoA <=> CoA + 3-Oxodecanoyl-CoA (R03778, EC 2.3.1.16). Catalysed by acetyl-CoA acyltransferase: llg_21560.
17. Octanoyl-CoA <=> trans-Oct-2-enoyl-CoA. Reaction R03777. No gene is listed for this step.
18. trans-Oct-2-enoyl-CoA <=> (S)-3-Hydroxyoctanoyl-CoA. (S)-3-Hydroxyoctanoyl-CoA <=> trans-Oct-2-enoyl-CoA + H2O (R04746, EC 4.2.1.17). Catalysed by 3-hydroxyacyl-CoA dehydrogenase / enoyl-CoA hydratase / 3-hydroxybutyryl-CoA epimerase: fadJ.
19. (S)-3-Hydroxyoctanoyl-CoA <=> 3-Oxooctanoyl-CoA. (S)-3-Hydroxyoctanoyl-CoA + NAD+ <=> 3-Oxooctanoyl-CoA + NADH + H+ (R04745, EC 1.1.1.35). Catalysed by 3-hydroxyacyl-CoA dehydrogenase / enoyl-CoA hydratase / 3-hydroxybutyryl-CoA epimerase: fadJ.
20. 3-Oxooctanoyl-CoA <=> Hexanoyl-CoA + Acetyl-CoA. Hexanoyl-CoA + Acetyl-CoA <=> CoA + 3-Oxooctanoyl-CoA (R04747, EC 2.3.1.16). Catalysed by acetyl-CoA acyltransferase: llg_21560.
21. Hexanoyl-CoA <=> trans-Hex-2-enoyl-CoA. Reaction R04751. No gene is listed for this step.
22. trans-Hex-2-enoyl-CoA <=> (S)-Hydroxyhexanoyl-CoA. (S)-Hydroxyhexanoyl-CoA <=> trans-Hex-2-enoyl-CoA + H2O (R04749, EC 4.2.1.17). Catalysed by 3-hydroxyacyl-CoA dehydrogenase / enoyl-CoA hydratase / 3-hydroxybutyryl-CoA epimerase: fadJ.
23. (S)-Hydroxyhexanoyl-CoA <=> 3-Oxohexanoyl-CoA. (S)-Hydroxyhexanoyl-CoA + NAD+ <=> 3-Oxohexanoyl-CoA + NADH + H+ (R04748, EC 1.1.1.35). Catalysed by 3-hydroxyacyl-CoA dehydrogenase / enoyl-CoA hydratase / 3-hydroxybutyryl-CoA epimerase: fadJ.
24. 3-Oxohexanoyl-CoA <=> Butanoyl-CoA + Acetyl-CoA. Acetyl-CoA + Butanoyl-CoA <=> CoA + 3-Oxohexanoyl-CoA (R01177, EC 2.3.1.16). Catalysed by acetyl-CoA acyltransferase: llg_21560.
25. Butanoyl-CoA <=> Crotonoyl-CoA. Reaction R01175. No gene is listed for this step.
26. Crotonoyl-CoA <=> (S)-3-Hydroxybutanoyl-CoA. (S)-3-Hydroxybutanoyl-CoA <=> Crotonoyl-CoA + H2O (R03026, EC 4.2.1.17). Catalysed by 3-hydroxyacyl-CoA dehydrogenase / enoyl-CoA hydratase / 3-hydroxybutyryl-CoA epimerase: fadJ.
27. (S)-3-Hydroxybutanoyl-CoA <=> Acetoacetyl-CoA. (S)-3-Hydroxybutanoyl-CoA + NAD+ <=> Acetoacetyl-CoA + NADH + H+ (R01975, EC 1.1.1.35). Catalysed by 3-hydroxyacyl-CoA dehydrogenase / enoyl-CoA hydratase / 3-hydroxybutyryl-CoA epimerase: fadJ.
28. Acetoacetyl-CoA <=> Acetyl-CoA. 2 Acetyl-CoA <=> CoA + Acetoacetyl-CoA (R00238, EC 2.3.1.16). Catalysed by acetyl-CoA acyltransferase: llg_21560.

[Reaction sequence 29 (genes listed for only part of it)]
1. GTP <=> Formamidopyrimidine nucleoside triphosphate. GTP + H2O <=> Formamidopyrimidine nucleoside triphosphate (R00428, EC 3.5.4.16). Catalysed by GTP cyclohydrolase IB: llg_42260.
2. Formamidopyrimidine nucleoside triphosphate <=> 2,5-Diaminopyrimidine nucleoside triphosphate. Formamidopyrimidine nucleoside triphosphate + H2O <=> 2,5-Diaminopyrimidine nucleoside triphosphate + Formate (R05046, EC 3.5.4.16). Catalysed by GTP cyclohydrolase IB: llg_42260.
3. 2,5-Diaminopyrimidine nucleoside triphosphate <=> 2,5-Diamino-6-(5'-triphosphoryl-3',4'-trihydroxy-2'-oxopentyl)-amino-4-oxopyrimidine (R05048, EC 3.5.4.16). Catalysed by GTP cyclohydrolase IB: llg_42260.
4. 2,5-Diamino-6-(5'-triphosphoryl-3',4'-trihydroxy-2'-oxopentyl)-amino-4-oxopyrimidine <=> 7,8-Dihydroneopterin 3'-triphosphate. 7,8-Dihydroneopterin 3'-triphosphate + H2O <=> 2,5-Diamino-6-(5'-triphosphoryl-3',4'-trihydroxy-2'-oxopentyl)-amino-4-oxopyrimidine (R04639, EC 3.5.4.16). Catalysed by GTP cyclohydrolase IB: llg_42260.
5. 7,8-Dihydroneopterin 3'-triphosphate <=> Dihydroneopterin phosphate. Reaction R04638. No gene is listed for this step.
6. Dihydroneopterin phosphate <=> 7,8-Dihydroneopterin. Reaction R04621. No gene is listed for this step.
- Alternative to steps 5-6: 7,8-Dihydroneopterin 3'-triphosphate <=> 7,8-Dihydroneopterin. 7,8-Dihydroneopterin 3'-triphosphate + 3 H2O <=> 7,8-Dihydroneopterin + 3 Orthophosphate (R04620, EC 3.1.3.1). Catalysed by alkaline phosphatase D: llg_36710.
7. 7,8-Dihydroneopterin <=> 6-(Hydroxymethyl)-7,8-dihydropterin. Reaction R03504. No gene is listed for this step.
8. 6-(Hydroxymethyl)-7,8-dihydropterin <=> 6-Hydroxymethyl-7,8-dihydropterin diphosphate. ATP + 6-(Hydroxymethyl)-7,8-dihydropterin <=> AMP + 6-Hydroxymethyl-7,8-dihydropterin diphosphate (R03503, EC 2.7.6.3). Catalysed by 2-amino-4-hydroxy-6-hydroxymethyldihydropteridine diphosphokinase: folK (llg_25320).
9. From the product of step 7: 6-(Hydroxymethyl)-7,8-dihydropterin <=> Dihydropteroate. 6-(Hydroxymethyl)-7,8-dihydropterin + 4-Aminobenzoate <=> Dihydropteroate + H2O (R03066, EC 2.5.1.15). Catalysed by dihydropteroate synthase: llg_07670.
10. From the product of step 8: 6-Hydroxymethyl-7,8-dihydropterin diphosphate <=> Dihydropteroate. 6-Hydroxymethyl-7,8-dihydropterin diphosphate + 4-Aminobenzoate <=> Diphosphate + Dihydropteroate (R03067, EC 2.5.1.15). Catalysed by dihydropteroate synthase: llg_07670.
11. Dihydropteroate <=> Dihydrofolate. ATP + Dihydropteroate + L-Glutamate <=> ADP + Orthophosphate + Dihydrofolate (R02237, EC 6.3.2.12, 6.3.2.17). Catalysed by dihydrofolate synthase / folylpolyglutamate synthase: folC (llg_09750).
12. Dihydrofolate <=> Tetrahydrofolate. Tetrahydrofolate + NAD+ <=> Dihydrofolate + NADH + H+ (R00936, EC 1.5.1.3). Catalysed by dihydrofolate reductase: llg_25250. Alternatively: Tetrahydrofolate + NADP+ <=> Dihydrofolate + NADPH + H+ (R00939, EC 1.5.1.3). Catalysed by dihydrofolate reductase: llg_25250.

[Reaction sequence 30 (genes listed for only part of it)]
1. Acetyl-CoA <=> Pyruvate. Reaction R01196 or R10866. No gene is listed for this step.
2. Pyruvate <=> Phosphoenolpyruvate. ATP + Pyruvate + Orthophosphate <=> AMP + Phosphoenolpyruvate + Diphosphate (R00206, EC 2.7.9.1). Catalysed by pyruvate, orthophosphate dikinase: ppd (llg_06340).
3. Phosphoenolpyruvate <=> Oxaloacetate. Orthophosphate + Oxaloacetate <=> H2O + Phosphoenolpyruvate + CO2 (R00345, EC 4.1.1.31). Catalysed by phosphoenolpyruvate carboxylase: ppc (llg_16930).
- Alternative to steps 2-3: Pyruvate <=> Oxaloacetate. ATP + Pyruvate + HCO3- <=> ADP + Orthophosphate + Oxaloacetate (R00344, EC 6.4.1.1). Catalysed by pyruvate carboxylase: pyc (llg_45460).
4. Oxaloacetate <=> (S)-Malate. Reaction R00342 (mdh), as in step 10 of reaction sequence 2.
5. (S)-Malate <=> Fumarate. Reaction R01082 (fumA, fum), as in step 9 of reaction sequence 2.
6. Fumarate <=> Succinate. Reaction R02164 (sdhA, llg_35540, llg_35560), as in step 8 of reaction sequence 2.
7. Succinate <=> Succinyl-CoA. Reaction R00405 (sucD, sucC), as in step 7 of reaction sequence 2.
8. Succinyl-CoA <=> 2-Oxoglutarate. Reaction R01197. No gene is listed for this step.
9. 2-Oxoglutarate <=> Isocitrate. Reaction R00267 (llg_44440), as in step 3 of reaction sequence 2.
10. Isocitrate <=> cis-Aconitate. Reaction R01900 (rpfA), as in step 2 of reaction sequence 2.
11. cis-Aconitate <=> Citrate. Reaction R01325 (rpfA), as in step 2 of reaction sequence 2.
12. Citrate <=> (3S)-Citryl-CoA. Reaction R01322. No gene is listed for this step.
13. (3S)-Citryl-CoA <=> Oxaloacetate + Acetyl-CoA. Reaction R00354. No gene is listed for this step.

[Reaction sequence 31 (genes listed for only part of it)]
1. CO2 + D-Ribulose 1,5-bisphosphate <=> 3-Phospho-D-glycerate. Reaction R00024. No gene is listed for this step.
2. 3-Phospho-D-glycerate <=> 3-Phospho-D-glyceroyl phosphate. ATP + 3-Phospho-D-glycerate <=> ADP + 3-Phospho-D-glyceroyl phosphate (R01512, EC 2.7.2.3). Catalysed by phosphoglycerate kinase: llg_02530.
3. 3-Phospho-D-glyceroyl phosphate <=> D-Glyceraldehyde 3-phosphate. D-Glyceraldehyde 3-phosphate + Orthophosphate + NAD+ <=> 3-Phospho-D-glyceroyl phosphate + NADH + H+ (R01061, EC 1.2.1.12). Catalysed by glyceraldehyde 3-phosphate dehydrogenase (phosphorylating): gap (llg_02550).
4. D-Glyceraldehyde 3-phosphate <=> Glycerone phosphate. Reaction R01015. No gene is listed for this step.
5. D-Glyceraldehyde 3-phosphate + Glycerone phosphate <=> D-Fructose 1,6-bisphosphate. D-Fructose 1,6-bisphosphate <=> Glycerone phosphate + D-Glyceraldehyde 3-phosphate (R01068, EC 4.1.2.13). Catalysed by fructose-bisphosphate aldolase, class II: fbaA (llg_40190).
6. D-Fructose 1,6-bisphosphate <=> D-Fructose 6-phosphate. D-Fructose 1,6-bisphosphate + H2O <=> D-Fructose 6-phosphate + Orthophosphate (R00762, EC 3.1.3.11). Catalysed by fructose-1,6-bisphosphatase II: glpX (llg_03310).
7. D-Fructose 6-phosphate + D-Glyceraldehyde 3-phosphate <=> D-Erythrose 4-phosphate + D-Xylulose 5-phosphate. Reaction R01067 (tkt), as in step 8 of reaction sequence 3.
8. D-Erythrose 4-phosphate + Glycerone phosphate <=> Sedoheptulose 1,7-bisphosphate. Sedoheptulose 1,7-bisphosphate <=> Glycerone phosphate + D-Erythrose 4-phosphate (R01829, EC 4.1.2.13). Catalysed by fructose-bisphosphate aldolase, class II: fbaA.
9. From the product of step 7: D-Erythrose 4-phosphate + D-Fructose 6-phosphate <=> Sedoheptulose 7-phosphate + D-Glyceraldehyde 3-phosphate. Reaction R08575 (tal), as in step 7 of reaction sequence 3.
10. From the product of step 8: Sedoheptulose 1,7-bisphosphate <=> Sedoheptulose 7-phosphate. Reaction R01845. No gene is listed for this step.
11. Sedoheptulose 7-phosphate + D-Glyceraldehyde 3-phosphate <=> D-Ribose 5-phosphate + D-Xylulose 5-phosphate. Reaction R01641 (tkt), as in step 6 of reaction sequence 3.
12. D-Ribose 5-phosphate <=> D-Ribulose 5-phosphate. Reaction R01056 (rpiB), as in step 5 of reaction sequence 3.
13. From the product of step 11: D-Xylulose 5-phosphate <=> D-Ribulose 5-phosphate. Reaction R01529 (llg_10080), as in step 4 of reaction sequence 3.
14. D-Ribulose 5-phosphate <=> D-Ribulose 1,5-bisphosphate. Reaction R01523. No gene is listed for this step.

[Reaction sequence 32 (genes listed for only part of it)]
1. 5-Phospho-alpha-D-ribose 1-diphosphate <=> 1-(5-Phospho-D-ribosyl)-ATP. 1-(5-Phospho-D-ribosyl)-ATP + Diphosphate <=> ATP + 5-Phospho-alpha-D-ribose 1-diphosphate (R01071, EC 2.4.2.17). Catalysed by ATP phosphoribosyltransferase: hisG (llg_08470).
2. 1-(5-Phospho-D-ribosyl)-ATP <=> Phosphoribosyl-AMP. Reaction R04035. No gene is listed for this step.
3. Phosphoribosyl-AMP <=> 5-(5-Phospho-D-ribosylaminoformimino)-1-(5-phosphoribosyl)-imidazole-4-carboxamide. Phosphoribosyl-AMP + H2O <=> 5-(5-Phospho-D-ribosylaminoformimino)-1-(5-phosphoribosyl)-imidazole-4-carboxamide (R04037, EC 3.5.4.19). Catalysed by phosphoribosyl-AMP cyclohydrolase: hisI (llg_02150).
4. 5-(5-Phospho-D-ribosylaminoformimino)-1-(5-phosphoribosyl)-imidazole-4-carboxamide <=> N-(5'-Phospho-D-1'-ribulosylformimino)-5-amino-1-(5''-phospho-D-ribosyl)-4-imidazolecarboxamide (R04640, EC 5.3.1.16). Catalysed by phosphoribosylformimino-5-aminoimidazole carboxamide ribotide isomerase: llg_02270.
5. N-(5'-Phospho-D-1'-ribulosylformimino)-5-amino-1-(5''-phospho-D-ribosyl)-4-imidazolecarboxamide <=> D-erythro-1-(Imidazol-4-yl)glycerol 3-phosphate. N-(5'-Phospho-D-1'-ribulosylformimino)-5-amino-1-(5''-phospho-D-ribosyl)-4-imidazolecarboxamide + L-Glutamine <=> D-erythro-1-(Imidazol-4-yl)glycerol 3-phosphate + 1-(5'-Phosphoribosyl)-5-amino-4-imidazolecarboxamide + L-Glutamate (R04558, EC 4.3.2.10). Catalysed by imidazole glycerol-phosphate synthase subunit HisF: llg_20260; imidazole glycerol-phosphate synthase subunit HisH: hisH (llg_22110).
6. D-erythro-1-(Imidazol-4-yl)glycerol 3-phosphate <=> 3-(Imidazol-4-yl)-2-oxopropyl phosphate. D-erythro-1-(Imidazol-4-yl)glycerol 3-phosphate <=> 3-(Imidazol-4-yl)-2-oxopropyl phosphate + H2O (R03457, EC 4.2.1.19). Catalysed by imidazoleglycerol-phosphate dehydratase: hisB (llg_22100).
7. 3-(Imidazol-4-yl)-2-oxopropyl phosphate <=> L-Histidinol phosphate. L-Histidinol phosphate + 2-Oxoglutarate <=> 3-(Imidazol-4-yl)-2-oxopropyl phosphate + L-Glutamate (R03243, EC 2.6.1.9). Catalysed by histidinol-phosphate aminotransferase: hisC2 (llg_42180).
8. L-Histidinol phosphate <=> L-Histidinol. L-Histidinol phosphate + H2O <=> L-Histidinol + Orthophosphate (R03013, EC 3.1.3.15). Catalysed by histidinol-phosphatase (PHP family): hisK (llg_21080).
9. L-Histidinol <=> L-Histidinal. L-Histidinol + NAD+ <=> L-Histidinal + NADH + H+ (R03012, EC 1.1.1.23). Catalysed by histidinol dehydrogenase: hisD (llg_31620).
10. L-Histidinal <=> L-Histidine. L-Histidinal + H2O + NAD+ <=> L-Histidine + NADH + H+ (R01163, EC 1.1.1.23). Catalysed by histidinol dehydrogenase: hisD.

[Reaction sequence 33 (genes listed for only part of it)]
1. alpha-D-Glucose <=> alpha-D-Glucose 6-phosphate. Reaction R01786 (llg_10180), as in step 1 of reaction sequence 20.
2. alpha-D-Glucose 6-phosphate <=> D-Fructose 6-phosphate. Reaction R13199 (pgi), as in step 9 of reaction sequence 3.
3. D-Fructose 6-phosphate <=> D-Fructose 1,6-bisphosphate. ATP + D-Fructose 6-phosphate <=> ADP + D-Fructose 1,6-bisphosphate (R00756, EC 2.7.1.11). Catalysed by 6-phosphofructokinase 1: pfkA_1 (llg_13750); ATP-dependent phosphofructokinase / diphosphate-dependent phosphofructokinase: pfkA_2 (llg_41300).
4. D-Fructose 1,6-bisphosphate <=> Glycerone phosphate + D-Glyceraldehyde 3-phosphate. Reaction R01068 (fbaA), as in step 5 of reaction sequence 31.
5. Glycerone phosphate <=> D-Glyceraldehyde 3-phosphate. Reaction R01015. No gene is listed for this step.
6. D-Glyceraldehyde 3-phosphate <=> 3-Phospho-D-glyceroyl phosphate. Reaction R01061 (gap), as in step 3 of reaction sequence 31.
7. 3-Phospho-D-glyceroyl phosphate <=> 3-Phospho-D-glycerate. Reaction R01512 (llg_02530), as in step 2 of reaction sequence 31.
8. 3-Phospho-D-glycerate <=> 2-Phospho-D-glycerate. 2-Phospho-D-glycerate <=> 3-Phospho-D-glycerate (R01518, EC 5.4.2.12). Catalysed by 2,3-bisphosphoglycerate-independent phosphoglycerate mutase: gpmI (llg_03890).
9. 2-Phospho-D-glycerate <=> Phosphoenolpyruvate. 2-Phospho-D-glycerate <=> Phosphoenolpyruvate + H2O (R00658, EC 4.2.1.11). Catalysed by enolase 1/2/3: eno (llg_41740).
10. Phosphoenolpyruvate <=> Pyruvate. ATP + Pyruvate <=> ADP + Phosphoenolpyruvate (R00200, EC 2.7.1.40). Catalysed by pyruvate kinase: pykF (llg_37060).

[Reaction sequence 34 (genes listed for only part of it)]
1. GTP <=> 2,5-Diamino-6-(5-phospho-D-ribosylamino)pyrimidin-4(3H)-one. GTP + 4 H2O <=> Formate + 2,5-Diamino-6-(5-phospho-D-ribosylamino)pyrimidin-4(3H)-one + 2 Orthophosphate (R00425, EC 3.5.4.25). Catalysed by 3,4-dihydroxy 2-butanone 4-phosphate synthase / GTP cyclohydrolase II: ribBA (llg_38840).
2. 2,5-Diamino-6-(5-phospho-D-ribosylamino)pyrimidin-4(3H)-one <=> 5-Amino-6-(5'-phosphoribosylamino)uracil. 2,5-Diamino-6-(5-phospho-D-ribosylamino)pyrimidin-4(3H)-one + H2O <=> 5-Amino-6-(5'-phosphoribosylamino)uracil + Ammonia (R03459, EC 3.5.4.26). Catalysed by diaminohydroxyphosphoribosylaminopyrimidine deaminase / 5-amino-6-(5-phosphoribosylamino)uracil reductase: llg_13230.
3. 5-Amino-6-(5'-phosphoribosylamino)uracil <=> 5-Amino-6-(5'-phospho-D-ribitylamino)uracil. 5-Amino-6-(5'-phospho-D-ribitylamino)uracil + NADP+ <=> 5-Amino-6-(5'-phosphoribosylamino)uracil + NADPH + H+ (R03458, EC 1.1.1.193). Catalysed by diaminohydroxyphosphoribosylaminopyrimidine deaminase / 5-amino-6-(5-phosphoribosylamino)uracil reductase: llg_13230.
4. 5-Amino-6-(5'-phospho-D-ribitylamino)uracil <=> 5-Amino-6-(1-D-ribitylamino)uracil. Reaction R07280. No gene is listed for this step.
5. New starting compound: D-Ribulose 5-phosphate <=> L-3,4-Dihydroxybutan-2-one 4-phosphate. D-Ribulose 5-phosphate <=> L-3,4-Dihydroxybutan-2-one 4-phosphate + Formate (R07281, EC 4.1.99.12). Catalysed by 3,4-dihydroxy 2-butanone 4-phosphate synthase / GTP cyclohydrolase II: ribBA.
6. 5-Amino-6-(1-D-ribitylamino)uracil + L-3,4-Dihydroxybutan-2-one 4-phosphate <=> 6,7-Dimethyl-8-(D-ribityl)lumazine. 5-Amino-6-(1-D-ribitylamino)uracil + L-3,4-Dihydroxybutan-2-one 4-phosphate <=> 6,7-Dimethyl-8-(D-ribityl)lumazine + 2 H2O + Orthophosphate (R04457, EC 2.5.1.78). Catalysed by 6,7-dimethyl-8-ribityllumazine synthase: ribE-2 (llg_38850).
7. 6,7-Dimethyl-8-(D-ribityl)lumazine <=> Riboflavin. 2 6,7-Dimethyl-8-(D-ribityl)lumazine <=> Riboflavin + 5-Amino-6-(1-D-ribitylamino)uracil (R00066, EC 2.5.1.9). Catalysed by riboflavin synthase: ribE (llg_24070).
8. Riboflavin <=> FMN. ATP + Riboflavin <=> ADP + FMN (R00549, EC 2.7.1.26). Catalysed by riboflavin kinase / FMN adenylyltransferase: ribF (llg_29120).
9. FMN <=> FAD. ATP + FMN <=> Diphosphate + FAD (R00161, EC 2.7.7.2). Catalysed by riboflavin kinase / FMN adenylyltransferase: ribF.

[Reaction sequence 35 (genes listed for only part of it)]
1. Oxaloacetate <=> Phosphoenolpyruvate. GTP + Oxaloacetate <=> GDP + Phosphoenolpyruvate + CO2 (R00431, EC 4.1.1.32). Catalysed by phosphoenolpyruvate carboxykinase (GTP): pckG (llg_11400). Alternatively: ITP + Oxaloacetate <=> IDP + Phosphoenolpyruvate + CO2 (R00726, EC 4.1.1.32). Catalysed by phosphoenolpyruvate carboxykinase (GTP): pckG.
2. Phosphoenolpyruvate <=> 2-Phospho-D-glycerate. Reaction R00658 (eno), as in step 9 of reaction sequence 33.
3. 2-Phospho-D-glycerate <=> 3-Phospho-D-glycerate. Reaction R01518 (gpmI), as in step 8 of reaction sequence 33.
4. 3-Phospho-D-glycerate <=> 3-Phospho-D-glyceroyl phosphate. Reaction R01512 (llg_02530), as in step 2 of reaction sequence 31.
5. 3-Phospho-D-glyceroyl phosphate <=> D-Glyceraldehyde 3-phosphate. Reaction R01061 (gap), as in step 3 of reaction sequence 31.
6. D-Glyceraldehyde 3-phosphate <=> Glycerone phosphate. Reaction R01015. No gene is listed for this step.
7. Glycerone phosphate + D-Glyceraldehyde 3-phosphate <=> D-Fructose 1,6-bisphosphate. Reaction R01068 (fbaA), as in step 5 of reaction sequence 31.
8. D-Fructose 1,6-bisphosphate <=> D-Fructose 6-phosphate. Reaction R00762 (glpX), as in step 6 of reaction sequence 31.

[Reaction sequence 36 (genes listed for only part of it)]
1. D-Glyceraldehyde 3-phosphate + Pyruvate <=> 1-Deoxy-D-xylulose 5-phosphate. Pyruvate + D-Glyceraldehyde 3-phosphate <=> 1-Deoxy-D-xylulose 5-phosphate + CO2 (R05636, EC 2.2.1.7). Catalysed by 1-deoxy-D-xylulose-5-phosphate synthase: dxs1 (llg_06080).
2. 1-Deoxy-D-xylulose 5-phosphate <=> 2-C-Methyl-D-erythritol 4-phosphate. 2-C-Methyl-D-erythritol 4-phosphate + NADP+ <=> 1-Deoxy-D-xylulose 5-phosphate + NADPH + H+ (R05688, EC 1.1.1.267). Catalysed by 1-deoxy-D-xylulose-5-phosphate reductoisomerase: dxr (llg_33740).
3. 2-C-Methyl-D-erythritol 4-phosphate <=> 4-(Cytidine 5'-diphospho)-2-C-methyl-D-erythritol. 2-C-Methyl-D-erythritol 4-phosphate + CTP <=> 4-(Cytidine 5'-diphospho)-2-C-methyl-D-erythritol + Diphosphate (R05633, EC 2.7.7.60). Catalysed by 2-C-methyl-D-erythritol 4-phosphate cytidylyltransferase: ispD (llg_32800).
4. 4-(Cytidine 5'-diphospho)-2-C-methyl-D-erythritol <=> 2-Phospho-4-(cytidine 5'-diphospho)-2-C-methyl-D-erythritol. 4-(Cytidine 5'-diphospho)-2-C-methyl-D-erythritol + ATP <=> 2-Phospho-4-(cytidine 5'-diphospho)-2-C-methyl-D-erythritol + ADP (R05634, EC 2.7.1.148). Catalysed by 4-diphosphocytidyl-2-C-methyl-D-erythritol kinase: ispE (llg_39250).
5. 2-Phospho-4-(cytidine 5'-diphospho)-2-C-methyl-D-erythritol <=> 2-C-Methyl-D-erythritol 2,4-cyclodiphosphate. 2-Phospho-4-(cytidine 5'-diphospho)-2-C-methyl-D-erythritol <=> 2-C-Methyl-D-erythritol 2,4-cyclodiphosphate + CMP (R05637, EC 4.6.1.12). Catalysed by 2-C-methyl-D-erythritol 2,4-cyclodiphosphate synthase: ispF (llg_18580).
6. 2-C-Methyl-D-erythritol 2,4-cyclodiphosphate <=> 1-Hydroxy-2-methyl-2-butenyl 4-diphosphate. 2-C-Methyl-D-erythritol 2,4-cyclodiphosphate + 2 Reduced ferredoxin <=> 1-Hydroxy-2-methyl-2-butenyl 4-diphosphate + H2O + 2 Oxidized ferredoxin (R08689, EC 1.17.7.1). Catalysed by (E)-4-hydroxy-3-methylbut-2-enyl-diphosphate synthase: llg_14840. Alternatively: 1-Hydroxy-2-methyl-2-butenyl 4-diphosphate + H2O + Oxidized flavodoxin <=> 2-C-Methyl-D-erythritol 2,4-cyclodiphosphate + Reduced flavodoxin (R10859, EC 1.17.7.3). Catalysed by (E)-4-hydroxy-3-methylbut-2-enyl-diphosphate synthase: llg_14840.
7. 1-Hydroxy-2-methyl-2-butenyl 4-diphosphate <=> Isopentenyl diphosphate. 1-Hydroxy-2-methyl-2-butenyl 4-diphosphate + 2 Reduced ferredoxin + 2 H+ <=> Isopentenyl diphosphate + 2 Oxidized ferredoxin + H2O (R05884, EC 1.17.7.4). Catalysed by 4-hydroxy-3-methylbut-2-en-1-yl diphosphate reductase: ispH (llg_23220).
8. Isopentenyl diphosphate <=> Dimethylallyl diphosphate. Reaction R01123. No gene is listed for this step.

[Reaction sequence 37]
1. Chorismate <=> Anthranilate. Chorismate + Ammonia <=> Anthranilate + Pyruvate + H2O (R00985, EC 4.1.3.27). Catalysed by anthranilate synthase component I: trpE (llg_29170). Alternatively: Chorismate + L-Glutamine <=> Anthranilate + Pyruvate + L-Glutamate (R00986, EC 4.1.3.27). Catalysed by anthranilate synthase component I: trpE.
2. Anthranilate <=> N-(5-Phospho-D-ribosyl)anthranilate. N-(5-Phospho-D-ribosyl)anthranilate + Diphosphate <=> Anthranilate + 5-Phospho-alpha-D-ribose 1-diphosphate (R01073, EC 2.4.2.18). Catalysed by anthranilate phosphoribosyltransferase: trpD (llg_05150).
3. N-(5-Phospho-D-ribosyl)anthranilate <=> 1-(2-Carboxyphenylamino)-1-deoxy-D-ribulose 5-phosphate (R03509, EC 5.3.1.24). Catalysed by phosphoribosylanthranilate isomerase: trpF (llg_44530).
4. 1-(2-Carboxyphenylamino)-1-deoxy-D-ribulose 5-phosphate <=> Indoleglycerol phosphate. 1-(2-Carboxyphenylamino)-1-deoxy-D-ribulose 5-phosphate <=> Indoleglycerol phosphate + CO2 + H2O (R03508, EC 4.1.1.48). Catalysed by indole-3-glycerol phosphate synthase: trpC (llg_04540).
5. Indoleglycerol phosphate <=> L-Tryptophan. L-Serine + Indoleglycerol phosphate <=> L-Tryptophan + D-Glyceraldehyde 3-phosphate + H2O (R02722, EC 4.2.1.20). Catalysed by tryptophan synthase alpha chain: trpA (llg_25440); tryptophan synthase beta chain: trpB (llg_41700).

[Reaction sequence 38 (genes listed for only part of it)]
1. Glycine <=> L-Serine. 5,10-Methylenetetrahydrofolate + Glycine + H2O <=> Tetrahydrofolate + L-Serine (R00945, EC 2.1.2.1). Catalysed by glycine hydroxymethyltransferase: llg_19260.
2. L-Serine <=> Hydroxypyruvate. Reaction R00588. No gene is listed for this step.
3. Hydroxypyruvate <=> D-Glycerate. D-Glycerate + NAD+ <=> Hydroxypyruvate + NADH + H+ (R01388, EC 1.1.1.29). Catalysed by glycerate dehydrogenase: hprA (llg_32090).
4. D-Glycerate <=> 2-Phospho-D-glycerate. D-Glycerate + ATP <=> 2-Phospho-D-glycerate + ADP (R08572, EC 2.7.1.165). Catalysed by glycerate 2-kinase: glxK (llg_39110).
5. 2-Phospho-D-glycerate <=> Phosphoenolpyruvate. Reaction R00658 (eno), as in step 9 of reaction sequence 33.
6. Phosphoenolpyruvate <=> Oxaloacetate. Reaction R00345 (ppc), as in step 3 of reaction sequence 30.
7. Oxaloacetate <=> (S)-Malate. Reaction R00342 (mdh), as in step 10 of reaction sequence 2.
8. (S)-Malate <=> L-Malyl-CoA. Reaction R01256. No gene is listed for this step.
9. L-Malyl-CoA <=> Glyoxylate. Reaction R00473. No gene is listed for this step.
10. Glyoxylate <=> Glycine. Reaction R00588. No gene is listed for this step.

[Reaction sequence 39 (genes listed for only part of it)]
1. Sulfur-carrier protein <=> Adenylyl-[sulfur-carrier protein]. Reaction R07459. No gene is listed for this step.
2. Adenylyl-[sulfur-carrier protein] <=> Thiocarboxy-[sulfur-carrier protein]. Reaction R07461. No gene is listed for this step.
3. New starting compound: L-Tyrosine <=> Iminoglycine. L-Tyrosine + S-Adenosyl-L-methionine + Reduced acceptor <=> Iminoglycine + 4-Cresol + 5'-Deoxyadenosine + L-Methionine + Acceptor (R10246, EC 4.1.99.19). Catalysed by 2-iminoacetate synthase: thiH (llg_03970).
4. 1-Deoxy-D-xylulose 5-phosphate + Iminoglycine + Thiocarboxy-[sulfur-carrier protein] <=> 2-[(2R,5Z)-2-Carboxy-4-methylthiazol-5(2H)-ylidene]ethyl phosphate. 1-Deoxy-D-xylulose 5-phosphate + Iminoglycine + Thiocarboxy-[sulfur-carrier protein] <=> 2-[(2R,5Z)-2-Carboxy-4-methylthiazol-5(2H)-ylidene]ethyl phosphate + Sulfur-carrier protein + 2 H2O (R10247, EC 2.8.1.10). Catalysed by thiazole synthase: thiG (llg_00610).
5. 2-[(2R,5Z)-2-Carboxy-4-methylthiazol-5(2H)-ylidene]ethyl phosphate <=> 2-(2-Carboxy-4-methylthiazol-5-yl)ethyl phosphate. Reaction R09977. No gene is listed for this step.
6. New starting compound: Aminoimidazole ribotide <=> 4-Amino-2-methyl-5-(phosphooxymethyl)pyrimidine. Aminoimidazole ribotide + S-Adenosyl-L-methionine <=> 4-Amino-2-methyl-5-(phosphooxymethyl)pyrimidine + 5'-Deoxyadenosine + L-Methionine + Formate + CO (R03472, EC 4.1.99.17). Catalysed by phosphomethylpyrimidine synthase: thiC (llg_37950).
7. 4-Amino-2-methyl-5-(phosphooxymethyl)pyrimidine <=> 4-Amino-5-hydroxymethyl-2-methylpyrimidine diphosphate. ATP + 4-Amino-2-methyl-5-(phosphooxymethyl)pyrimidine <=> ADP + 4-Amino-5-hydroxymethyl-2-methylpyrimidine diphosphate (R04509, EC 2.7.4.7). Catalysed by hydroxymethylpyrimidine/phosphomethylpyrimidine kinase: llg_01710.
8. 4-Amino-5-hydroxymethyl-2-methylpyrimidine diphosphate + 2-(2-Carboxy-4-methylthiazol-5-yl)ethyl phosphate <=> Thiamin monophosphate. 4-Amino-5-hydroxymethyl-2-methylpyrimidine diphosphate + 2-(2-Carboxy-4-methylthiazol-5-yl)ethyl phosphate <=> Thiamin monophosphate + Diphosphate + CO2 (R10712, EC 2.5.1.3). Catalysed by thiamine-phosphate pyrophosphorylase: llg_07820.

The pathway described above: Metabolic pathways - Luteolibacter sp. LG18
KEGG pathway lui01100
